Glutathione metabolism in Blautia obeum
Subsystem of 40520.94 (emmamglass/ProbioticsAndWomensHealth), a genome-scale metabolic model of Blautia obeum. It holds 4 reactions and 5 genes.
The model file names no subsystems; reactions are grouped by the subsystem or pathway that their identifiers have in BiGG, VMH, KEGG or MetaCyc, so a group may be only a fragment of its pathway.
Identifiers like rob:CK5_28010 are KEGG genes, often of other species, which seem to stand in for this genome's matching genes.

- NADP + Isocitrate → NADPH + CO2 + 2-Oxoglutarate in the cytosol. Isocitrate Dehydrogenase (Nadp+) (EC 1.1.1.42), encoded by rob:CK5_28010.
- R-S-Cysteinylglycine + H2O ⇌ R-S-Alanine + Glycine in the cytosol. Cytosol Aminopeptidase (EC 3.4.11.1, 3.4.11.2, 3.4.11.23), encoded by nco:AAW31_09975 or meg:DKB62_06195 or rob:CK5_26250.
- Cys-Gly + H2O ⇌ Glycine + L-Cysteine in the cytosol. L-cysteinylglycine dipeptidase (EC 3.4.11.1, 3.4.11.2, 3.4.11.23), encoded by nco:AAW31_09975 or meg:DKB62_06195 or rob:CK5_26250.
- Cadaverine + S-Adenosylmethioninamine ⇌ Aminopropylcadaverine + H+ + 5-Methylthioadenosine in the cytosol. S-adenosylmethioninamine:cadaverine 3-aminopropyltransferase (EC 2.5.1.16), encoded by rob:CK5_14000.